iMM904 (bheavner/yeast_models): Histidine Metabolism
Organism: Saccharomyces cerevisiae S288C
14 reactions and 16 genes.

- Allantoin + H2O <=> Allantoate + H in the cytosol. allantoinase reversible reaction (EC 3.5.2.5), encoded by DAL1 [YIR027C].
- Allantoate + H2O <=> Ureidoglycolate + Urea in the cytosol. Allantoate amidinohydrolase reversible (EC 3.5.3.4), encoded by DAL2 [YIR029W].
- 2 H + H2O + Ureidoglycolate <=> CO2 + Glyoxylate + 2 Ammonium in the cytosol. Ureidoglycolate hydrolase (EC 3.5.3.19), encoded by DAL3 [YIR032C].
- ATP + alpha D Ribose 5 phosphate <=> AMP + H + 5 Phospho alpha D ribose 1 diphosphate in the cytosol. phosphoribosylpyrophosphate synthetase (EC 2.7.6.1), encoded by PRS2 [YER099C] or PRS5 [YOL061W] or PRS4 [YBL068W] or PRS3 [YHL011C] or PRS1 [YKL181W].
- ATP + 5 Phospho alpha D ribose 1 diphosphate => Diphosphate + 1 5 Phosphoribosyl ATP in the cytosol. ATP phosphoribosyltransferase (EC 2.4.2.17), encoded by HIS1 [YER055C].
- H2O + 1 5 Phosphoribosyl ATP => H + Diphosphate + 1 5 Phosphoribosyl AMP in the cytosol. phosphoribosyl ATP pyrophosphatase (EC 3.6.1.31), encoded by HIS4 [YCL030C].
- H2O + 1 5 Phosphoribosyl AMP => 1 5 Phosphoribosyl 5 5 phosphoribosylamino methylideneaminoimidazole 4 carboxamide in the cytosol. phosphoribosyl AMP cyclohydrolase (EC 3.5.4.19), encoded by HIS4 [YCL030C].
- 1 5 Phosphoribosyl 5 5 phosphoribosylamino methylideneaminoimidazole 4 carboxamide => 5 5 phospho 1 deoxyribulos 1 ylamino methylideneamino 1 5 phosphoribosyl imidazole 4 carboxamide in the cytosol. 1 5 phosphoribosyl 5 5 phosphoribosylamino methylideneamino imidazole 4 carboxamide isomerase irreversible (EC 5.3.1.16), encoded by HIS6 [YIL020C].
- L Glutamine + 5 5 phospho 1 deoxyribulos 1 ylamino methylideneamino 1 5 phosphoribosyl imidazole 4 carboxamide => 5 Amino 1 5 Phospho D ribosyl imidazole 4 carboxamide + D erythro 1 Imidazol 4 yl glycerol 3 phosphate + L Glutamate + H in the cytosol. Imidazole glycerol 3 phosphate synthase (EC 2.4.2.-, 4.1.3.-, 4.3.2.), encoded by HIS7 [YBR248C].
- D erythro 1 Imidazol 4 yl glycerol 3 phosphate => H2O + 3 Imidazol 4 yl 2 oxopropyl phosphate in the cytosol. imidazoleglycerol phosphate dehydratase (EC 4.2.1.19), encoded by HIS3 [YOR202W].
- L Glutamate + 3 Imidazol 4 yl 2 oxopropyl phosphate => 2 Oxoglutarate + L Histidinol phosphate in the cytosol. histidinol phosphate transaminase (EC 2.6.1.9), encoded by HIS5 [YIL116W].
- H2O + L Histidinol phosphate => L Histidinol + Phosphate in the cytosol. histidinol phosphatase (EC 3.1.3.15), encoded by HIS2 [YFR025C].
- H2O + L Histidinol + 2 NAD+ => 3 H + L Histidine + 2 Nicotinamide adenine dinucleotide reduced in the cytosol. histidinol dehydrogenase (EC 1.1.1.23), encoded by HIS4 [YCL030C].
- S Adenosyl L methionine + L Histidine => N pai Methyl L histidine + S Adenosyl L homocysteine + H in the cytosol. hnRNP arginine N methyltransferase (EC 2.1.1.-), encoded by HMT1 [YBR034C].